One subsystem of Path2Models BMID000000140430, a genome-scale metabolic model of Methylomicrobium alcaliphilum (strain DSM 19304 / NCIMB 14124 / VKM B-2133 / 20Z): 7 reactions and 3 genes.
The model assigns no subsystems; reactions are grouped by the KEGG pathway of their KEGG reaction, so a group may be only a fragment of its pathway. Arrows are two-way because the pipeline did not curate directions.

- 2 H2O + phenylacetonitrile ⇌ NH4(+) + phenylacetate in the intracellular. phenylacetonitrile aminohydrolase (EC 3.5.5.1), encoded by MEALZ_3479.
- H(+) + 2 H2O + acrylonitrile ⇌ H(+) + acrylate + NH4(+) in the intracellular. Acrylonitrile aminohydrolase (EC 3.5.5.1, 3.5.5.5, 3.5.5.7), no gene assigned.
- H2O + acrylamide ⇌ acrylate + NH4(+) in the intracellular. R05551 (EC 3.5.1.4, 3.5.1.49), encoded by MetaCyc_GJFB_634_MONOMER.
- H2O + acrylonitrile ⇌ acrylamide in the intracellular. acrylamide hydro-lyase (EC 4.2.1.66, 4.2.1.84), no gene assigned.
- 4-maleylacetoacetate ⇌ 4-fumarylacetoacetate(2-) in the intracellular. 4-Maleylacetoacetate cis-trans-isomerase (EC 5.2.1.2), no gene assigned.
- H2O + 4-fumarylacetoacetate(2-) ⇌ H(+) + acetoacetate + fumarate(2-) in the intracellular. 4-fumarylacetoacetate fumarylhydrolase (EC 3.7.1.2), encoded by MetaCyc_GJFB_155_MONOMER.
- H(+) + 4-maleylacetoacetate ⇌ homogentisate + dioxygen in the intracellular. Homogentisate:oxygen 1,2-oxidoreductase (decyclizing) (EC 1.13.11.5), no gene assigned.

Subsystem: Styrene degradation